SRR9219986.asm1 (Gibbons-Lab/2021_microbiome_course_data): Glycine and Serine Metabolism
Organism: an organism or community that the file does not name
17 reactions and 29 genes.
The model file names no subsystems; reactions are grouped by the subsystem or pathway that their identifiers have in BiGG, VMH, KEGG or MetaCyc, so a group may be only a fragment of its pathway.

- 4-Hydroxy-L-threonine <-> Glycolaldehyde + Glycine in the cytosol. 4-hydroxy-L-threonine aldolase, encoded by k141_230_103.
- L-Serine + 5,6,7,8-Tetrahydrofolate <-> Glycine + H2O + 5,10-Methylenetetrahydrofolate in the cytosol. Glycine hydroxymethyltransferase, reversible (EC 2.1.2.1), encoded by k141_210_48 or k141_223_100.
- Acetyl-CoA + Glycine <-> L-2-Amino-3-oxobutanoate + CoA in the cytosol. Glycine C-acetyltransferase (EC 2.3.1.29, 2.3.1.37), encoded by k141_143_86.
- (S)-2-Hydroxyglutarate + NAD+ <-> 2-Oxoglutarate + H+ + NADH in the cytosol. (S)-alpha-hydroxyglutarate dehydrogenase (EC 1.1.1.272, 1.1.1.399), encoded by k141_57_50.
- NADP+ + D-Serine <-> 2-Aminomalonate semialdehyde + H+ + NADPH in the cytosol. D-serine dehydrogenase, encoded by k141_244_23.
- NADP+ + L-Serine <-> 2-Aminomalonate semialdehyde + H+ + NADPH in the cytosol. L-serine dehydrogenase (EC 1.1.1.276), encoded by k141_244_23.
- ATP + (R)-Glycerate -> D-Glycerate 2-phosphate + ADP + H+ in the cytosol. Glycerate kinase (EC 2.7.1.165, 2.7.1.31), encoded by k141_165_54 or k141_25_9 or k141_56_24.
- L-Aspartate 4-semialdehyde + H+ + NADH -> L-Homoserine + NAD+ in the cytosol. Homoserine dehydrogenase  NADH   irreversible (EC 1.1.1.3), encoded by k141_77_74.
- 3-Phospho-D-glycerate + NAD+ -> 3-Phosphohydroxypyruvate + H+ + NADH in the cytosol. Phosphoglycerate dehydrogenase (EC 1.1.1.95), encoded by k141_143_17 or k141_172_87 or k141_57_50 or (k141_172_87 and k141_57_50).
- 3-Phosphohydroxypyruvate + L-Glutamate -> 2-Oxoglutarate + O-Phospho-L-serine in the cytosol. Phosphoserine transaminase (EC 2.6.1.52), encoded by k141_54_2.
- H2O + O-Phospho-L-serine -> Phosphate + L-Serine in the cytosol. Phosphoserine phosphatase (L-serine) (EC 3.1.3.3), encoded by k141_119_100 or k141_147_57.
- L-Serine -> Ammonium + Pyruvate in the cytosol. L-serine deaminase (EC 4.3.1.15, 4.3.1.17, 4.3.1.19), encoded by k141_161_68 or k141_165_44 or k141_165_49 or k141_172_198 or k141_218_9 or k141_29_39 or (k141_161_68 and k141_172_198).
- H2O + O-Phospho-L-serine -> Phosphate + L-Serine in the periplasm. Phospho-L-serine phosphatase (periplasmic) (EC 3.1.3.3), encoded by k141_79_17 or k141_99_32.
- H2O + O2 + Sarcosine -> Formaldehyde + Glycine + Hydrogen peroxide in the cytosol. Sarcosine oxidase (EC 1.5.3.1), encoded by k141_223_103 or k141_59_152.
- D-Serine -> Ammonium + Pyruvate in the cytosol. D-serine deaminase (EC 4.3.1.18), encoded by k141_172_198 or k141_203_1.
- (S)-2-Hydroxyglutarate + O2 -> 2-Oxoglutarate + Hydrogen peroxide in the cytosol. S-2-hydroxyglutarate oxidase, encoded by k141_75_26.
- NAD+ + L-Threonine -> L-2-Amino-3-oxobutanoate + H+ + NADH in the cytosol. L-threonine dehydrogenase (EC 1.1.1.103), encoded by k141_143_58 or k141_143_85.

Genes: k141_230_103, k141_57_50, k141_244_23, k141_210_48, k141_223_100, k141_143_86, k141_165_54, k141_25_9, k141_56_24, k141_77_74, k141_143_17, k141_172_87, k141_54_2, k141_119_100, k141_147_57, k141_79_17, k141_99_32, k141_223_103, k141_59_152, k141_172_198, k141_203_1, k141_161_68, k141_165_44, k141_165_49, k141_218_9, k141_29_39, k141_75_26, k141_143_58, k141_143_85